Pathway: Biosynthesis of secondary metabolites - Streptomyces viridifaciens (part 3 of 3)
KEGG pathway svr01110
Organism: Streptomyces viridifaciens (Prokaryotes > Bacteria > Actinomycetota > Streptomyces)
Derived from the reference map by orthology, which does not show that the pathway is active here.

[Further reactions]
* Ammonia <=> L-Glutamine. L-Glutamine + H2O <=> L-Glutamate + Ammonia (R00256, EC 3.5.1.2, 6.3.5.5). Catalysed by glutaminase: CP971_03640; carbamoyl-phosphate synthase large subunit: CP971_05420, CP971_27350; carbamoyl-phosphate synthase small subunit: CP971_27345; phosphoribosylformylglycinamidine synthase subunit PurQ / glutaminase: purQ (CP971_16840).
* Acarbose <=> Acarbose 7IV-phosphate. ATP + Acarbose <=> ADP + Acarbose 7IV-phosphate (R11184, EC 2.7.1.187). Catalysed by acarbose 7IV-phosphotransferase: CP971_12025.
* L-Proline <=> (S)-1-Pyrroline-5-carboxylate. L-Proline + NAD+ <=> (S)-1-Pyrroline-5-carboxylate + NADH + H+ (R01248, EC 1.5.1.2). Catalysed by pyrroline-5-carboxylate reductase: proC (CP971_18800).
* L-Proline <=> (S)-1-Pyrroline-5-carboxylate. L-Proline + NADP+ <=> (S)-1-Pyrroline-5-carboxylate + NADPH + H+ (R01251, EC 1.5.1.2). Catalysed by pyrroline-5-carboxylate reductase: proC.
* L-Proline <=> (S)-1-Pyrroline-5-carboxylate. L-Proline + Quinone <=> (S)-1-Pyrroline-5-carboxylate + Hydroquinone (R01253, EC 1.5.5.2). Catalysed by proline dehydrogenase: CP971_09265.
* ATP + Glycerol <=> ADP + sn-Glycerol 3-phosphate (R00847, EC 2.7.1.30). Catalysed by glycerol kinase: glpK (CP971_04515).
* Links sn-Glycerol 3-phosphate and Glycerol. sn-Glycerol 3-phosphate + H2O <=> Glycerol + Orthophosphate (R00841, EC 3.1.3.21). Catalysed by glycerol-1-phosphatase: CP971_08590.
* Links D-Glyceraldehyde and D-Glycerate. D-Glyceraldehyde + NAD+ + H2O <=> D-Glycerate + NADH + H+ (R01752, EC 1.2.1.3). Catalysed by aldehyde dehydrogenase (NAD+): CP971_09990, CP971_20365, CP971_24980.
* CDP-diacylglycerol <=> Phosphatidylserine. CDP-diacylglycerol + L-Serine <=> CMP + Phosphatidylserine (R01800, EC 2.7.8.8). Catalysed by CDP-diacylglycerol---serine O-phosphatidyltransferase: CP971_08960.
* Phosphatidylserine <=> Phosphatidylethanolamine. Phosphatidylserine <=> Phosphatidylethanolamine + CO2 (R02055, EC 4.1.1.65). Catalysed by phosphatidylserine decarboxylase: CP971_08955.
* Phosphatidate <=> CDP-diacylglycerol. CTP + Phosphatidate <=> Diphosphate + CDP-diacylglycerol (R01799, EC 2.7.7.41). Catalysed by phosphatidate cytidylyltransferase: CP971_10925.
* Phosphatidate <=> 1-Acyl-sn-glycerol 3-phosphate. Phosphatidate + CoA <=> 1-Acyl-sn-glycerol 3-phosphate + Acyl-CoA (R02241, EC 2.3.1.51). Catalysed by 1-acyl-sn-glycerol-3-phosphate acyltransferase: CP971_06120, CP971_24480.
* Phosphatidylcholine <=> 1,2-Diacyl-sn-glycerol. Phosphatidylcholine + H2O <=> 1,2-Diacyl-sn-glycerol + Choline phosphate (R01312, EC 3.1.4.3). Catalysed by phospholipase C: CP971_01500, CP971_02780, CP971_21755, CP971_28115, CP971_31685.
* 1,2-Diacyl-sn-glycerol <=> Phosphatidate. ATP + 1,2-Diacyl-sn-glycerol <=> ADP + Phosphatidate (R02240, EC 2.7.1.107). Catalysed by diacylglycerol kinase (ATP): CP971_07295.
* Phosphatidylethanolamine <=> 1,2-Diacyl-sn-glycerol. Phosphatidylethanolamine + H2O <=> 1,2-Diacyl-sn-glycerol + Ethanolamine phosphate (R02052, EC 3.1.4.3). Catalysed by phospholipase C: CP971_01500, CP971_02780, CP971_21755, CP971_28115, CP971_31685.
* ADP <=> ATP. ATP + NDP <=> ADP + Nucleoside triphosphate (R00331, EC 2.7.4.6). Catalysed by nucleoside-diphosphate kinase: CP971_22560.
* L-Ornithine <=> L-Glutamate 5-semialdehyde. L-Ornithine + 2-Oxoglutarate <=> L-Glutamate 5-semialdehyde + L-Glutamate (R00667, EC 2.6.1.13). Catalysed by ornithine--oxo-acid transaminase: CP971_05115.
* L-Glutamate 5-semialdehyde <=> L-Glutamyl 5-phosphate. L-Glutamate 5-semialdehyde + Orthophosphate + NADP+ <=> L-Glutamyl 5-phosphate + NADPH + H+ (R03313, EC 1.2.1.41). Catalysed by glutamate-5-semialdehyde dehydrogenase: CP971_22645.
* N-Acetyl-L-glutamate 5-semialdehyde <=> N-Acetyl-L-glutamate 5-phosphate. N-Acetyl-L-glutamate 5-semialdehyde + Orthophosphate + NADP+ <=> N-Acetyl-L-glutamate 5-phosphate + NADPH + H+ (R03443, EC 1.2.1.38). Catalysed by N-acetyl-gamma-glutamyl-phosphate reductase: CP971_26860.
* L-Ornithine <=> Putrescine. L-Ornithine <=> Putrescine + CO2 (R00670, EC 4.1.1.17). Catalysed by ornithine decarboxylase: CP971_03390.
* S-Adenosylmethioninamine + Putrescine <=> Spermidine. S-Adenosylmethioninamine + Putrescine <=> 5'-Methylthioadenosine + Spermidine (R01920, EC 2.5.1.16). Catalysed by spermidine synthase: CP971_16885.
* sn-Glycerol 3-phosphate <=> Glycerone phosphate. sn-Glycerol 3-phosphate + NAD+ <=> Glycerone phosphate + NADH + H+ (R00842, EC 1.1.1.94). Catalysed by glycerol-3-phosphate dehydrogenase (NAD(P)+): CP971_11205.
* sn-Glycerol 3-phosphate <=> Glycerone phosphate. sn-Glycerol 3-phosphate + NADP+ <=> Glycerone phosphate + NADPH + H+ (R00844, EC 1.1.1.94). Catalysed by glycerol-3-phosphate dehydrogenase (NAD(P)+): CP971_11205.
* sn-Glycerol 3-phosphate <=> Glycerone phosphate. sn-Glycerol 3-phosphate + FAD <=> Glycerone phosphate + FADH2 (R00848, EC 1.1.5.3). Catalysed by glycerol-3-phosphate dehydrogenase: CP971_04520, CP971_07280.
* D-Ribulose 5-phosphate <=> D-Xylulose 5-phosphate (R01529, EC 5.1.3.1). Catalysed by ribulose-phosphate 3-epimerase: rpe (CP971_27565).
* 2-Polyprenyl-6-methoxy-1,4-benzoquinone <=> 2-Polyprenyl-3-methyl-6-methoxy-1,4-benzoquinone. 2-Polyprenyl-6-methoxy-1,4-benzoquinone + S-Adenosyl-L-methionine <=> 2-Polyprenyl-3-methyl-6-methoxy-1,4-benzoquinone + S-Adenosyl-L-homocysteine (R08774). Catalysed by demethylmenaquinone methyltransferase / 2-methoxy-6-polyprenyl-1,4-benzoquinol methylase: CP971_14055.
* D-Fructose 6-phosphate <=> D-Fructose 1,6-bisphosphate. ATP + D-Fructose 6-phosphate <=> ADP + D-Fructose 1,6-bisphosphate (R00756, EC 2.7.1.11). Catalysed by 6-phosphofructokinase 2: CP971_32690; ATP-dependent phosphofructokinase / diphosphate-dependent phosphofructokinase: CP971_03710, CP971_11180.
* D-Fructose 1,6-bisphosphate <=> Glycerone phosphate + D-Glyceraldehyde 3-phosphate (R01068, EC 4.1.2.13). Catalysed by fructose-bisphosphate aldolase, class II: CP971_03030, CP971_16865.
* D-Glyceraldehyde 3-phosphate <=> Glycerone phosphate (R01015, EC 5.3.1.1). Catalysed by triosephosphate isomerase (TIM): CP971_09445.
* D-Glyceraldehyde 3-phosphate <=> 3-Phospho-D-glyceroyl phosphate. D-Glyceraldehyde 3-phosphate + Orthophosphate + NAD+ <=> 3-Phospho-D-glyceroyl phosphate + NADH + H+ (R01061, EC 1.2.1.12). Catalysed by glyceraldehyde 3-phosphate dehydrogenase (phosphorylating): CP971_07360, gap (CP971_09455).
* D-Glyceraldehyde 3-phosphate + D-Fructose 6-phosphate <=> D-Erythrose 4-phosphate + D-Xylulose 5-phosphate. D-Fructose 6-phosphate + D-Glyceraldehyde 3-phosphate <=> D-Erythrose 4-phosphate + D-Xylulose 5-phosphate (R01067, EC 2.2.1.1). Catalysed by transketolase: CP971_08165, CP971_09410, CP971_25285.
* D-Glyceraldehyde 3-phosphate + Sedoheptulose 7-phosphate <=> D-Xylulose 5-phosphate + D-Ribose 5-phosphate. Sedoheptulose 7-phosphate + D-Glyceraldehyde 3-phosphate <=> D-Ribose 5-phosphate + D-Xylulose 5-phosphate (R01641, EC 2.2.1.1). Catalysed by transketolase: CP971_08165, CP971_09410, CP971_25285.
* D-Ribose 5-phosphate <=> 5-Phospho-alpha-D-ribose 1-diphosphate. ATP + D-Ribose 5-phosphate <=> AMP + 5-Phospho-alpha-D-ribose 1-diphosphate (R01049, EC 2.7.6.1). Catalysed by ribose-phosphate pyrophosphokinase: CP971_13495.
* D-Ribose 5-phosphate <=> D-Ribulose 5-phosphate (R01056, EC 5.3.1.6). Catalysed by ribose 5-phosphate isomerase B: CP971_22475.
* D-Glyceraldehyde 3-phosphate + Sedoheptulose 7-phosphate <=> D-Erythrose 4-phosphate + D-Fructose 6-phosphate. Sedoheptulose 7-phosphate + D-Glyceraldehyde 3-phosphate <=> D-Erythrose 4-phosphate + D-Fructose 6-phosphate (R08575, EC 2.2.1.2). Catalysed by transaldolase: tal (CP971_09415).
* D-Fructose 6-phosphate <=> D-Fructose 1,6-bisphosphate. D-Fructose 1,6-bisphosphate + H2O <=> D-Fructose 6-phosphate + Orthophosphate (R00762, EC 3.1.3.11). Catalysed by fructose-1,6-bisphosphatase II: glpX (CP971_13065).
* D-Fructose 6-phosphate <=> D-Fructose 1,6-bisphosphate. Diphosphate + D-Fructose 6-phosphate <=> Orthophosphate + D-Fructose 1,6-bisphosphate (R00764, EC 2.7.1.90). Catalysed by ATP-dependent phosphofructokinase / diphosphate-dependent phosphofructokinase: CP971_03710, CP971_11180.
* D-Mannose 1-phosphate <=> NDP-D-mannose (R11429). Catalysed by NDP-mannose synthase: CP971_17210.
* NDP-D-mannose <=> NDP-4-oxo-6-deoxy-D-mannose (R11430). Catalysed by NDP-hexose 4,6-dehydratase: CP971_17215.
* NDP-2-amino-4-oxo-2,6-dideoxy-D-galactose <=> NDP-2-amino-2,6-dideoxy-D-galactose (R11433). Catalysed by NDP-hexose 4-ketoreductase: CP971_12665, CP971_17205.
* 2-Oxoadipate <=> Glutaryl-CoA. 2-Oxoadipate + CoA + NAD+ <=> Glutaryl-CoA + CO2 + NADH + H+ (R01933, EC 1.2.1.-). Catalysed by dihydrolipoyl dehydrogenase: lpdA.
* Glutaryl-CoA <=> Crotonoyl-CoA. Glutaryl-CoA + Electron-transferring flavoprotein <=> Crotonoyl-CoA + Reduced electron-transferring flavoprotein + CO2 (R02488, EC 1.3.8.6). Catalysed by glutaryl-CoA dehydrogenase: CP971_02455, CP971_06590.
* N6-(L-1,3-Dicarboxypropyl)-L-lysine <=> L-Lysine. N6-(L-1,3-Dicarboxypropyl)-L-lysine + NAD+ + H2O <=> L-Lysine + 2-Oxoglutarate + NADH + H+ (R00715, EC 1.5.1.7). Catalysed by saccharopine dehydrogenase (NAD+, L-lysine forming): CP971_29815.
* Indole <=> L-Tryptophan. L-Serine + Indole <=> L-Tryptophan + H2O (R00674, EC 4.2.1.20). Catalysed by tryptophan synthase alpha chain: CP971_24935; tryptophan synthase beta chain: trpB.
* L-Arginine <=> L-Citrulline. L-Arginine + H2O <=> L-Citrulline + Ammonia (R00552, EC 3.5.3.6). Catalysed by arginine deiminase: CP971_01300.
* Agmatine <=> N-Carbamoylputrescine. Agmatine + H2O <=> N-Carbamoylputrescine + Ammonia (R01416, EC 3.5.3.12). Catalysed by agmatine deiminase: CP971_02835, CP971_02840, CP971_25520.
* Propanoyl-CoA <=> (S)-Methylmalonyl-CoA. ATP + Propanoyl-CoA + HCO3- <=> ADP + Orthophosphate + (S)-Methylmalonyl-CoA (R01859, EC 6.4.1.3). Catalysed by acetyl-CoA/propionyl-CoA/long-chain acyl-CoA carboxylase, biotin carboxylase, biotin carboxyl carrier protein: CP971_20405; propionyl-CoA/long-chain acyl-CoA carboxylase carboxyl transferase subunit: CP971_20425; acyl-CoA carboxylase epsilon subunit: CP971_20420.
* Prephenate <=> 3-(4-Hydroxyphenyl)pyruvate. Prephenate + NAD+ <=> 3-(4-Hydroxyphenyl)pyruvate + CO2 + NADH + H+ (R01728, EC 1.3.1.12). Catalysed by prephenate dehydrogenase: CP971_08470.
* Isocitrate <=> Oxalosuccinate. Isocitrate + NADP+ <=> Oxalosuccinate + NADPH + H+ (R01899, EC 1.1.1.42). Catalysed by isocitrate dehydrogenase: CP971_03780.
* Oxalosuccinate <=> 2-Oxoglutarate. Oxalosuccinate <=> 2-Oxoglutarate + CO2 (R00268, EC 1.1.1.42). Catalysed by isocitrate dehydrogenase: CP971_03780.
* (S)-Malate <=> Fumarate. (S)-Malate <=> Fumarate + H2O (R01082, EC 4.2.1.2). Catalysed by fumarate hydratase, class I: CP971_13085; fumarate hydratase, class II: CP971_06630.
* D-Glucose 1-phosphate <=> alpha-D-Glucose 6-phosphate (R00959, EC 5.4.2.2). Catalysed by phosphoglucomutase: CP971_00770.
* alpha-D-Glucose 6-phosphate <=> beta-D-Glucose 6-phosphate (R02739, EC 5.3.1.9). Catalysed by glucose-6-phosphate isomerase: CP971_21810.
* beta-D-Glucose 6-phosphate <=> D-Glucono-1,5-lactone 6-phosphate. beta-D-Glucose 6-phosphate + NADP+ <=> D-Glucono-1,5-lactone 6-phosphate + NADPH + H+ (R02736, EC 1.1.1.363, 1.1.1.49). Catalysed by glucose-6-phosphate 1-dehydrogenase: CP971_09420.
* D-Glucono-1,5-lactone 6-phosphate <=> 6-Phospho-D-gluconate. D-Glucono-1,5-lactone 6-phosphate + H2O <=> 6-Phospho-D-gluconate (R02035, EC 3.1.1.31). Catalysed by 6-phosphogluconolactonase: pgl (CP971_09430).
* 6-Phospho-D-gluconate <=> D-Ribulose 5-phosphate. 6-Phospho-D-gluconate + NADP+ <=> D-Ribulose 5-phosphate + CO2 + NADPH + H+ (R01528, EC 1.1.1.44). Catalysed by 6-phosphogluconate dehydrogenase: gnd (CP971_16445).
* 6-Phospho-D-gluconate <=> D-Ribulose 5-phosphate. 6-Phospho-D-gluconate + NAD+ <=> D-Ribulose 5-phosphate + CO2 + NADH + H+ (R10221, EC 1.1.1.343). Catalysed by 6-phosphogluconate dehydrogenase: gnd.
* beta-D-Glucose 6-phosphate <=> D-Glucono-1,5-lactone 6-phosphate. beta-D-Glucose 6-phosphate + NAD+ <=> D-Glucono-1,5-lactone 6-phosphate + NADH + H+ (R10907, EC 1.1.1.363). Catalysed by glucose-6-phosphate 1-dehydrogenase: CP971_09420.
* alpha-D-Glucose 6-phosphate <=> beta-D-Fructose 6-phosphate (R02740, EC 5.3.1.9). Catalysed by glucose-6-phosphate isomerase: CP971_21810.
* alpha-D-Glucose 6-phosphate <=> D-Fructose 6-phosphate (R13199, EC 5.3.1.9). Catalysed by glucose-6-phosphate isomerase: CP971_21810.
* D-Glucose 1-phosphate <=> D-Glucose 6-phosphate (R08639, EC 5.4.2.2). Catalysed by phosphoglucomutase: CP971_00770.
* D-Glucose 6-phosphate <=> D-Glucose. ATP + D-Glucose <=> ADP + D-Glucose 6-phosphate (R00299, EC 2.7.1.2). Catalysed by glucokinase: CP971_03040, CP971_05785, CP971_14640, CP971_24460, CP971_29225.
* D-Glucono-1,5-lactone <=> D-Gluconic acid. D-Glucono-1,5-lactone + H2O <=> D-Gluconic acid (R01519, EC 3.1.1.17). Catalysed by gluconolactonase: CP971_33135.
* D-Gluconic acid <=> 6-Phospho-D-gluconate. ATP + D-Gluconic acid <=> ADP + 6-Phospho-D-gluconate (R01737, EC 2.7.1.12). Catalysed by gluconokinase: CP971_04540.
* D-Glucose 6-phosphate <=> D-Fructose 6-phosphate (R00771, EC 5.3.1.9). Catalysed by glucose-6-phosphate isomerase: CP971_21810.
* D-Glucose 6-phosphate <=> 1D-myo-Inositol 3-phosphate (R07324, EC 5.5.1.4). Catalysed by myo-inositol-1-phosphate synthase: CP971_16560.
* 1D-myo-Inositol 3-phosphate <=> myo-Inositol. 1D-myo-Inositol 3-phosphate + H2O <=> myo-Inositol + Orthophosphate (R01187, EC 3.1.3.25). Catalysed by myo-inositol-1(or 4)-monophosphatase: CP971_10290, CP971_23550.
* Starch <=> D-Glucose 1-phosphate. Starch + Orthophosphate <=> Amylose + D-Glucose 1-phosphate (R02111, EC 2.4.1.1). Catalysed by glycogen phosphorylase: CP971_11675; 4-alpha-glucanotransferase: malQ (CP971_09680).
* Starch <=> Maltose + Dextrin. Starch <=> Dextrin + Maltose (R02112, EC 3.2.1.1). Catalysed by alpha-amylase: CP971_24075; maltose alpha-D-glucosyltransferase / alpha-amylase: treS (CP971_11685).
* Maltodextrin <=> Maltose. Maltodextrin + H2O <=> Maltose (R11262, EC 3.2.1.1). Catalysed by alpha-amylase: CP971_24075; maltose alpha-D-glucosyltransferase / alpha-amylase: treS.
* L-Homoserine <=> O-Succinyl-L-homoserine. Succinyl-CoA + L-Homoserine <=> CoA + O-Succinyl-L-homoserine (R01777, EC 2.3.1.46). Catalysed by homoserine O-acetyltransferase/O-succinyltransferase: CP971_33660.
* O-Succinyl-L-homoserine <=> Succinate + L-Cystathionine. O-Succinyl-L-homoserine + L-Cysteine <=> L-Cystathionine + Succinate (R03260, EC 2.5.1.48). Catalysed by cystathionine gamma-synthase: CP971_13300.
* Succinate <=> Succinyl-CoA. ATP + Succinate + CoA <=> ADP + Orthophosphate + Succinyl-CoA (R00405, EC 6.2.1.5). Catalysed by succinyl-CoA synthetase alpha subunit: sucD (CP971_20105); succinyl-CoA synthetase beta subunit: CP971_20100.
* Succinate <=> Fumarate. Quinone + Succinate <=> Hydroquinone + Fumarate (R02164, EC 1.3.5.1). Catalysed by succinate dehydrogenase flavoprotein subunit: CP971_20210, CP971_31020; succinate dehydrogenase iron-sulfur subunit: CP971_20205, CP971_31015; succinate dehydrogenase cytochrome b subunit: sdhC (CP971_20220), CP971_31025; succinate dehydrogenase membrane anchor subunit: sdhD (CP971_20215).
* L-Threonine <=> Glycine. L-Threonine <=> Glycine + Acetaldehyde (R00751, EC 4.1.2.48). Catalysed by threonine aldolase: CP971_04870, CP971_28270.
* L-Threonine <=> 2-Oxobutanoate. L-Threonine <=> 2-Oxobutanoate + Ammonia (R00996, EC 4.3.1.19). Catalysed by threonine dehydratase: CP971_03800, CP971_13290, CP971_19220.
* Penicillin <=> 6-Aminopenicillanate. Penicillin + H2O <=> Carboxylate + 6-Aminopenicillanate (R02170, EC 3.5.1.11). Catalysed by penicillin G amidase: CP971_13745, CP971_29595.
* Penicillin <=> Penicilloic acid. Penicillin + H2O <=> Penicilloic acid (R06363, EC 3.5.2.6). Catalysed by beta-lactamase class A: CP971_02250, bla (CP971_02260).
* Fe-coproporphyrin III <=> Coproporphyrin III. Fe-coproporphyrin III + 2 H+ <=> Coproporphyrin III + Fe2+ (R11329, EC 4.99.1.9). Catalysed by protoporphyrin/coproporphyrin ferrochelatase: CP971_10295.
* Aminofructose 6-phosphate <=> Iminoerythrose 4-phosphate. Aminofructose 6-phosphate + D-Ribose 5-phosphate <=> Iminoerythrose 4-phosphate + Sedoheptulose 7-phosphate (R06590, EC 2.2.1.1). Catalysed by transketolase: CP971_08165, CP971_09410, CP971_25285.
* AMP <=> ADP. ATP + AMP <=> 2 ADP (R00127, EC 2.7.4.3). Catalysed by adenylate kinase: CP971_19805.
* IMP <=> 1-(5'-Phosphoribosyl)-5-formamido-4-imidazolecarboxamide. IMP + H2O <=> 1-(5'-Phosphoribosyl)-5-formamido-4-imidazolecarboxamide (R01127, EC 3.5.4.10). Catalysed by phosphoribosylaminoimidazolecarboxamide formyltransferase / IMP cyclohydrolase: purH (CP971_20130).
* IMP <=> Xanthosine 5'-phosphate. IMP + NAD+ + H2O <=> Xanthosine 5'-phosphate + NADH + H+ (R01130, EC 1.1.1.205). Catalysed by IMP dehydrogenase: guaB (CP971_19980), CP971_19985, CP971_28235.
* Xanthosine 5'-phosphate <=> Xanthine. Xanthosine 5'-phosphate + Diphosphate <=> Xanthine + 5-Phospho-alpha-D-ribose 1-diphosphate (R02142, EC 2.4.2.8). Catalysed by hypoxanthine phosphoribosyltransferase: hpt (CP971_14735).
* Xanthosine 5'-phosphate <=> Xanthosine. Xanthosine 5'-phosphate + H2O <=> Xanthosine + Orthophosphate (R02719, EC 3.1.3.5). Catalysed by 5'-nucleotidase: CP971_14855; 5'-nucleotidase: CP971_21555.
* Xanthosine <=> Xanthine. Xanthosine + Orthophosphate <=> Xanthine + alpha-D-Ribose 1-phosphate (R02297, EC 2.4.2.1). Catalysed by purine-nucleoside phosphorylase: CP971_20385.
* Sulfate <=> Adenylyl sulfate. ATP + Sulfate <=> Diphosphate + Adenylyl sulfate (R00529, EC 2.7.7.4). Catalysed by sulfate adenylyltransferase subunit 1: CP971_25405; sulfate adenylyltransferase subunit 2: cysD (CP971_25410).
* L-Asparagine <=> L-Aspartate. ATP + L-Aspartate + L-Glutamine + H2O <=> AMP + Diphosphate + L-Asparagine + L-Glutamate (R00578, EC 6.3.5.4). Catalysed by asparagine synthase (glutamine-hydrolysing): asnB (CP971_03285), asnB (CP971_03655), asnB (CP971_07880), asnB (CP971_23930), asnB (CP971_29655).
* Ethanol <=> Acetaldehyde. Ethanol + NADP+ <=> Acetaldehyde + NADPH + H+ (R00746, EC 1.1.1.2). Catalysed by alcohol dehydrogenase (NADP+): CP971_08175, CP971_30670.
* Ethanol <=> Acetaldehyde. Ethanol + NAD+ <=> Acetaldehyde + NADH + H+ (R00754, EC 1.1.1.1). Catalysed by S-(hydroxymethyl)glutathione dehydrogenase / alcohol dehydrogenase: CP971_23750; acetaldehyde dehydrogenase / alcohol dehydrogenase: CP971_01255.
* 5-Phosphoribosylamine <=> 5-Phospho-alpha-D-ribose 1-diphosphate. 5-Phosphoribosylamine + Diphosphate + L-Glutamate <=> L-Glutamine + 5-Phospho-alpha-D-ribose 1-diphosphate + H2O (R01072, EC 2.4.2.14). Catalysed by amidophosphoribosyltransferase: CP971_15545.
* L-Leucine <=> 4-Methyl-2-oxopentanoate. L-Leucine + 2-Oxoglutarate <=> 4-Methyl-2-oxopentanoate + L-Glutamate (R01090, EC 2.6.1.42). Catalysed by branched-chain amino acid aminotransferase: CP971_11330, CP971_26990.
* Butanoyl-CoA <=> Crotonoyl-CoA. Butanoyl-CoA + FAD <=> FADH2 + Crotonoyl-CoA (R01175, EC 1.3.8.7). Catalysed by acyl-CoA dehydrogenase: CP971_06645, CP971_30800.
* alpha-D-Glucose <=> beta-D-Glucose (R01602, EC 5.1.3.3). Catalysed by aldose 1-epimerase: CP971_04980.
* beta-D-Glucose <=> beta-D-Glucose 6-phosphate. ATP + beta-D-Glucose <=> ADP + beta-D-Glucose 6-phosphate (R01600, EC 2.7.1.2). Catalysed by glucokinase: CP971_03040, CP971_05785, CP971_14640, CP971_24460, CP971_29225.
* beta-D-Glucose <=> beta-D-Glucose 6-phosphate. Polyphosphate + beta-D-Glucose <=> Polyphosphate + beta-D-Glucose 6-phosphate (R02187, EC 2.7.1.63). Catalysed by polyphosphate glucokinase: CP971_13025.
* Apo-[acyl-carrier protein] <=> Acyl-carrier protein. CoA + Apo-[acyl-carrier protein] <=> Adenosine 3',5'-bisphosphate + Acyl-carrier protein (R01625, EC 2.7.8.7). Catalysed by enterobactin synthetase component D / holo-[acyl-carrier protein] synthase: CP971_29190.
* alpha-D-Glucose <=> alpha-D-Glucose 6-phosphate. ATP + alpha-D-Glucose <=> ADP + alpha-D-Glucose 6-phosphate (R01786, EC 2.7.1.2). Catalysed by glucokinase: CP971_03040, CP971_05785, CP971_14640, CP971_24460, CP971_29225.
* (S)-3-Hydroxybutanoyl-CoA <=> Acetoacetyl-CoA. (S)-3-Hydroxybutanoyl-CoA + NAD+ <=> Acetoacetyl-CoA + NADH + H+ (R01975, EC 1.1.1.35). Catalysed by 3-hydroxyacyl-CoA dehydrogenase / enoyl-CoA hydratase / 3-hydroxybutyryl-CoA epimerase: CP971_25990.
* alpha-D-Glucose <=> alpha-D-Glucose 6-phosphate. Polyphosphate + alpha-D-Glucose <=> Polyphosphate + alpha-D-Glucose 6-phosphate (R02189, EC 2.7.1.63). Catalysed by polyphosphate glucokinase: CP971_13025.
* N-Acetylornithine <=> N-Acetyl-L-glutamate 5-semialdehyde. N-Acetylornithine + 2-Oxoglutarate <=> N-Acetyl-L-glutamate 5-semialdehyde + L-Glutamate (R02283, EC 2.6.1.11). Catalysed by acetylornithine/N-succinyldiaminopimelate aminotransferase: CP971_26875.
* Prunasin <=> Mandelonitrile. Prunasin + H2O <=> Mandelonitrile + D-Glucose (R02558, EC 3.2.1.21). Catalysed by beta-glucosidase: CP971_23680; beta-glucosidase: CP971_02995.
* Prunasin <=> Amygdalin. Prunasin + D-Glucose <=> Amygdalin + H2O (R02985, EC 3.2.1.21). Catalysed by beta-glucosidase: CP971_23680; beta-glucosidase: CP971_02995.
* (S)-3-Hydroxybutanoyl-CoA <=> Crotonoyl-CoA. (S)-3-Hydroxybutanoyl-CoA <=> Crotonoyl-CoA + H2O (R03026, EC 4.2.1.17). Catalysed by enoyl-CoA hydratase: CP971_06685; 3-hydroxyacyl-CoA dehydrogenase / enoyl-CoA hydratase / 3-hydroxybutyryl-CoA epimerase: CP971_25990.
* (S)-2-Methylbutanoyl-CoA <=> 2-Methylbut-2-enoyl-CoA. (S)-2-Methylbutanoyl-CoA + Acceptor <=> 2-Methylbut-2-enoyl-CoA + Reduced acceptor (R03172, EC 1.3.8.5, 1.3.8.7). Catalysed by acyl-CoA dehydrogenase: CP971_06645, CP971_30800; short-chain 2-methylacyl-CoA dehydrogenase: CP971_21915.
* Links (S)-2-Methylbutanoyl-CoA and CoA. (S)-2-Methylbutanoyl-CoA + Enzyme N6-(dihydrolipoyl)lysine <=> CoA + [Dihydrolipoyllysine-residue (2-methylpropanoyl)transferase] S-(2-methylbutanoyl)dihydrolipoyllysine (R03174, EC 2.3.1.168). Catalysed by 2-oxoisovalerate dehydrogenase E2 component (dihydrolipoyl transacylase): CP971_16205, CP971_16725.
* 5-Phosphoribosylamine <=> 5'-Phosphoribosylglycinamide. ATP + 5-Phosphoribosylamine + Glycine <=> ADP + Orthophosphate + 5'-Phosphoribosylglycinamide (R04144, EC 6.3.4.13). Catalysed by phosphoribosylamine---glycine ligase: purD (CP971_16780).
* 5'-Phosphoribosylglycinamide <=> 5'-Phosphoribosyl-N-formylglycinamide. 10-Formyltetrahydrofolate + 5'-Phosphoribosylglycinamide <=> Tetrahydrofolate + 5'-Phosphoribosyl-N-formylglycinamide (R04325, EC 2.1.2.2). Catalysed by phosphoribosylglycinamide formyltransferase 1: CP971_20125.
* 5'-Phosphoribosyl-N-formylglycinamide <=> 2-(Formamido)-N1-(5'-phosphoribosyl)acetamidine. ATP + 5'-Phosphoribosyl-N-formylglycinamide + L-Glutamine + H2O <=> ADP + Orthophosphate + 2-(Formamido)-N1-(5'-phosphoribosyl)acetamidine + L-Glutamate (R04463, EC 6.3.5.3). Catalysed by phosphoribosylformylglycinamidine synthase subunit PurS: purS (CP971_16835); phosphoribosylformylglycinamidine synthase subunit PurQ / glutaminase: purQ; phosphoribosylformylglycinamidine synthase subunit PurL: purL (CP971_16845).
* 2-(Formamido)-N1-(5'-phosphoribosyl)acetamidine <=> Aminoimidazole ribotide. ATP + 2-(Formamido)-N1-(5'-phosphoribosyl)acetamidine <=> ADP + Orthophosphate + Aminoimidazole ribotide (R04208, EC 6.3.3.1). Catalysed by phosphoribosylformylglycinamidine cyclo-ligase: CP971_15540.
* Aminoimidazole ribotide <=> 5-Carboxyamino-1-(5-phospho-D-ribosyl)imidazole. ATP + Aminoimidazole ribotide + HCO3- <=> ADP + Orthophosphate + 5-Carboxyamino-1-(5-phospho-D-ribosyl)imidazole (R07404, EC 6.3.4.18). Catalysed by 5-(carboxyamino)imidazole ribonucleotide synthase: CP971_20595.
* 5-Carboxyamino-1-(5-phospho-D-ribosyl)imidazole <=> 1-(5-Phospho-D-ribosyl)-5-amino-4-imidazolecarboxylate (R07405, EC 5.4.99.18). Catalysed by 5-(carboxyamino)imidazole ribonucleotide mutase: purE (CP971_20600).
* 1-(5-Phospho-D-ribosyl)-5-amino-4-imidazolecarboxylate <=> 1-(5'-Phosphoribosyl)-5-amino-4-(N-succinocarboxamide)-imidazole. ATP + 1-(5-Phospho-D-ribosyl)-5-amino-4-imidazolecarboxylate + L-Aspartate <=> ADP + Orthophosphate + 1-(5'-Phosphoribosyl)-5-amino-4-(N-succinocarboxamide)-imidazole (R04591, EC 6.3.2.6). Catalysed by phosphoribosylaminoimidazole-succinocarboxamide synthase: CP971_16795.
* 1-(5'-Phosphoribosyl)-5-amino-4-(N-succinocarboxamide)-imidazole <=> 1-(5'-Phosphoribosyl)-5-amino-4-imidazolecarboxamide. 1-(5'-Phosphoribosyl)-5-amino-4-(N-succinocarboxamide)-imidazole <=> Fumarate + 1-(5'-Phosphoribosyl)-5-amino-4-imidazolecarboxamide (R04559, EC 4.3.2.2). Catalysed by adenylosuccinate lyase: CP971_04300.
* 1-(5'-Phosphoribosyl)-5-amino-4-imidazolecarboxamide <=> 1-(5'-Phosphoribosyl)-5-formamido-4-imidazolecarboxamide. 10-Formyltetrahydrofolate + 1-(5'-Phosphoribosyl)-5-amino-4-imidazolecarboxamide <=> Tetrahydrofolate + 1-(5'-Phosphoribosyl)-5-formamido-4-imidazolecarboxamide (R04560, EC 2.1.2.3). Catalysed by phosphoribosylaminoimidazolecarboxamide formyltransferase / IMP cyclohydrolase: purH.
* (2S,3S)-3-Hydroxy-2-methylbutanoyl-CoA <=> 2-Methylacetoacetyl-CoA. (2S,3S)-3-Hydroxy-2-methylbutanoyl-CoA + NAD+ <=> 2-Methylacetoacetyl-CoA + NADH + H+ (R04203, EC 1.1.1.35). Catalysed by 3-hydroxyacyl-CoA dehydrogenase / enoyl-CoA hydratase / 3-hydroxybutyryl-CoA epimerase: CP971_25990.
* (2S,3S)-3-Hydroxy-2-methylbutanoyl-CoA <=> 2-Methylbut-2-enoyl-CoA. (2S,3S)-3-Hydroxy-2-methylbutanoyl-CoA <=> 2-Methylbut-2-enoyl-CoA + H2O (R04204, EC 4.2.1.17). Catalysed by enoyl-CoA hydratase: CP971_06685; 3-hydroxyacyl-CoA dehydrogenase / enoyl-CoA hydratase / 3-hydroxybutyryl-CoA epimerase: CP971_25990.
* 2-Octaprenyl-6-methoxy-1,4-benzoquinone <=> 2-Octaprenyl-3-methyl-6-methoxy-1,4-benzoquinone. 2-Octaprenyl-6-methoxy-1,4-benzoquinone + S-Adenosyl-L-methionine <=> 2-Octaprenyl-3-methyl-6-methoxy-1,4-benzoquinone + S-Adenosyl-L-homocysteine (R04990). Catalysed by demethylmenaquinone methyltransferase / 2-methoxy-6-polyprenyl-1,4-benzoquinol methylase: CP971_14055.
* 3,5-Dihydroxy-phenylglycine <=> 3,5-Dihydroxyphenylglyoxylate. 3,5-Dihydroxy-phenylglycine + 2-Oxoglutarate <=> 3,5-Dihydroxyphenylglyoxylate + L-Glutamate (R06634, EC 2.6.1.103). Catalysed by (S)-3,5-dihydroxyphenylglycine transaminase: CP971_08180, CP971_02380.
* Diplopterol <=> Squalene. Squalene + H2O <=> Diplopterol (R07323, EC 4.2.1.129). Catalysed by squalene-hopene/tetraprenyl-beta-curcumene cyclase: shc (CP971_05135).
* Butanoyl-CoA <=> Crotonoyl-CoA. Butanoyl-CoA + NADP+ <=> Crotonoyl-CoA + NADPH + H+ (R09738, EC 1.3.1.86). Catalysed by crotonyl-CoA reductase: ccrA (CP971_08930).
* dTDP-6-deoxy-beta-L-talose <=> dTDP-L-rhamnose (R10279, EC 5.1.3.25). Catalysed by dTDP-L-rhamnose 4-epimerase: CP971_30085.
* Very-long-chain acyl-CoA <=> Very-long-chain alpha-carboxyacyl-CoA. ATP + Very-long-chain acyl-CoA + HCO3- <=> ADP + Orthophosphate + Very-long-chain alpha-carboxyacyl-CoA (R13256, EC 6.4.1.-). Catalysed by acetyl-CoA/propionyl-CoA/long-chain acyl-CoA carboxylase, biotin carboxylase, biotin carboxyl carrier protein: CP971_20405; propionyl-CoA/long-chain acyl-CoA carboxylase carboxyl transferase subunit: CP971_20425; acyl-CoA carboxylase epsilon subunit: CP971_20420.
* Bilirubin <=> Biliverdin. Bilirubin + Oxidised coenzyme F420-(gamma-Glu)n <=> Biliverdin + Reduced coenzyme F420-(gamma-Glu)n (R12481, EC 1.3.98.-). Catalysed by F420H(2)-dependent biliverdin reductase: CP971_02290.
* Links Very-long-chain acyl-[acyl-carrier protein] and Very-long-chain trans-2-enoyl-[acyl-carrier protein]. Very-long-chain acyl-[acyl-carrier protein] + NAD+ <=> Very-long-chain trans-2-enoyl-[acyl-carrier protein] + NADH + H+ (R13265, EC 1.3.1.118). Catalysed by meromycolic acid enoyl-[acyl-carrier protein] reductase: fabI.
* UDP-glucose <=> D-Glucose 1-phosphate. UTP + D-Glucose 1-phosphate <=> Diphosphate + UDP-glucose (R00289, EC 2.7.7.9). Catalysed by UTP--glucose-1-phosphate uridylyltransferase: CP971_03740, galU (CP971_13730).
* D-Fructose <=> D-Fructose 6-phosphate. ATP + D-Fructose <=> ADP + D-Fructose 6-phosphate (R00760, EC 2.7.1.4). Catalysed by fructokinase: CP971_07625, CP971_31260.
* Sucrose <=> D-Fructose. Sucrose + H2O <=> D-Fructose + D-Glucose (R00801, EC 3.2.1.20). Catalysed by alpha-glucosidase: CP971_02770, CP971_04955.
* UDP-glucose <=> alpha,alpha'-Trehalose 6-phosphate. UDP-glucose + alpha-D-Glucose 6-phosphate <=> UDP + alpha,alpha'-Trehalose 6-phosphate (R02737, EC 2.4.1.15). Catalysed by trehalose 6-phosphate synthase: CP971_14615.
* alpha,alpha'-Trehalose 6-phosphate <=> alpha,alpha-Trehalose. alpha,alpha'-Trehalose 6-phosphate + H2O <=> alpha,alpha-Trehalose + Orthophosphate (R02778, EC 3.1.3.12). Catalysed by trehalose 6-phosphate phosphatase: otsB (CP971_14620).
* (S)-3-Methyl-2-oxopentanoic acid + Enzyme N6-(lipoyl)lysine <=> [Dihydrolipoyllysine-residue (2-methylpropanoyl)transferase] S-(2-methylbutanoyl)dihydrolipoyllysine + CO2 (R04225, EC 1.2.4.4). Catalysed by 2-oxoisovalerate dehydrogenase E1 component subunit alpha: CP971_16215, pdhA (CP971_16715); 2-oxoisovalerate dehydrogenase E1 component subunit beta: CP971_16210, CP971_16720.
* Prephytoene diphosphate <=> all-trans-Phytoene + Diphosphate (R07270, EC 2.5.1.32). Catalysed by 15-cis-phytoene synthase: hpnD.
* Enzyme N6-(dihydrolipoyl)lysine + NAD+ <=> Enzyme N6-(lipoyl)lysine + NADH + H+ (R07618, EC 1.8.1.4). Catalysed by dihydrolipoyl dehydrogenase: lpdA.
* Long-chain acyl-[acyl-carrier protein] + NAD+ <=> Long-chain trans-2-enoyl-[acyl-carrier protein] + NADH + H+ (R13261, EC 1.3.1.118). Catalysed by meromycolic acid enoyl-[acyl-carrier protein] reductase: fabI.

[Other genes on the map]
* CP971_05395: nitric oxide synthase oxygenase [K00491; EC 1.14.14.47]
* CP971_07990: nitric oxide synthase oxygenase [K00491; EC 1.14.14.47]
* CP971_23060: pyruvate, phosphate dikinase [K01006; EC 2.7.9.1]
* CP971_29510: L-lysine 6-monooxygenase [K10531; EC 1.14.13.195, 1.14.13.196]
* CP971_15335: cytochrome P450 [K21164]
* CP971_23945: flavin reductase [K21297; EC 1.5.1.36]
* CP971_06750: pyoverdine biosynthesis protein PvcA [K22952; EC 4.1.99.24]
* CP971_07870: pyoverdine biosynthesis protein PvcA [K22952; EC 4.1.99.24]

[Modules complete in this genome]
* Valine/isoleucine biosynthesis, pyruvate => valine / 2-oxobutanoate => isoleucine (M00019)
* Cysteine biosynthesis, serine => cysteine (M00021)
* C10-C20 isoprenoid biosynthesis, bacteria (M00364)
* C10-C20 isoprenoid biosynthesis, archaea (M00365)
* Histidine biosynthesis, PRPP => histidine (M00026)
* Pantothenate biosynthesis, valine/L-aspartate => pantothenate (M00119)
* Threonine biosynthesis, aspartate => homoserine => threonine (M00018)
* Clavaminate biosynthesis, arginine + glyceraldehyde-3P => clavaminate (M00674)
* C5 isoprenoid biosynthesis, non-mevalonate pathway (M00096)
* Type II polyketide backbone biosynthesis, acyl-CoA + malonyl-CoA => polyketide (M00778)
* Tetracycline/oxytetracycline biosynthesis, pretetramide => tetracycline/oxytetracycline (M00780)
* Leucine biosynthesis, 2-oxoisovalerate => 2-oxoisocaproate (M00432)
* Chlortetracycline biosynthesis, pretetramide => chlortetracycline (M00823)
* Siroheme biosynthesis, glutamyl-tRNA => siroheme (M00846)
* Ornithine-ammonia cycle (M00978)
